One subsystem of Path2Models BMID000000141414, a genome-scale metabolic model of Legionella pneumophila serogroup 1 (strain 2300/99 Alcoy): 3 reactions and 1 gene.
The model assigns no subsystems; reactions are grouped by the KEGG pathway of their KEGG reaction, so a group may be only a fragment of its pathway. Arrows are two-way because the pipeline did not curate directions.

1. L-Leucine:2-oxoglutarate aminotransferase, EC 2.6.1.42, 2.6.1.6, 2.6.1.67
   4-methyl-2-oxopentanoate + L-glutamate ⇌ L-leucine zwitterion + 2-oxoglutarate  (intracellular)
   Genes: lpa_03275

2. L-Valine:2-oxoglutarate aminotransferase, EC 2.6.1.42, 2.6.1.6
   3-methyl-2-oxobutanoate + L-glutamate ⇌ L-valine zwitterion + 2-oxoglutarate  (intracellular)
   Genes: lpa_03275

3. L-Isoleucine:2-oxoglutarate aminotransferase, EC 2.6.1.42, 2.6.1.67
   2-oxoglutarate + L-isoleucine zwitterion ⇌ (S)-3-methyl-2-oxovalerate + L-glutamate  (intracellular)
   Genes: lpa_03275

Subsystem: Glucosinolate biosynthesis